Vitamin B12 metabolism in an organism or community that the file does not name
Subsystem of Model Exported from COBRA Toolbox (ashi198/FBA_analysis), a genome-scale metabolic model of an organism or community that the file does not name. It holds 18 reactions and 15 genes.

- ATP + Cobinamide + H+ <-> Adenosyl cobinamide + triphosphate(5-) in the cytoplasm. Cobinamide adenyltransferase (EC 2.5.1.17), encoded by 1A01.fsa_assembly.RAST.CDS.1783 or 1A01.fsa_assembly.RAST.CDS.3327 or 1A01.fsa_assembly.RAST.CDS.2889.
- Adenosyl cobinamide + ATP -> Adenosyl cobinamide phosphate + ADP + H+ in the cytoplasm. Adenosyl cobinamide kinase (EC 2.7.1.156), encoded by 1A01.fsa_assembly.RAST.CDS.3861 or 1A01.fsa_assembly.RAST.CDS.458.
- Adenosyl cobinamide phosphate + GTP + H+ -> Adenosine-GDP-cobinamide + Diphosphate in the cytoplasm. Adenosyl cobinamide phosphate guanyltransferase (EC 2.7.7.62), encoded by 1A01.fsa_assembly.RAST.CDS.458.
- Adenosine-GDP-cobinamide + N1-(alpha-D-ribosyl)-5,6-dimethylbenzimidazole -> Adenosylcobalamin + GMP + H+ in the cytoplasm. Adenosylcobalamin 5-phosphate synthase (EC 2.7.8.26), encoded by 1A01.fsa_assembly.RAST.CDS.457.
- ATP + Cob(I)alamin + H+ <-> Adenosylcobalamin + triphosphate(5-) in the cytoplasm. cob(I)alamin adenosyltransferase (EC 2.5.1.17), encoded by 1A01.fsa_assembly.RAST.CDS.3327 or 1A01.fsa_assembly.RAST.CDS.1783 or 1A01.fsa_assembly.RAST.CDS.2889.
- Adenosyl cobinamide + GTP -> Adenosyl cobinamide phosphate + GDP + H+ in the cytoplasm. Adenosyl cobinamide kinase (GTP), encoded by 1A01.fsa_assembly.RAST.CDS.3861 or 1A01.fsa_assembly.RAST.CDS.458.
- ATP + Co2+ + H2O + Hydrogenobyrinate a,c diamide -> ADP + Cob(II)yrinate a,c diamide + 3 H+ + phosphate in the cytoplasm. cobaltochelatase (EC 6.6.1.2), encoded by 1A01.fsa_assembly.RAST.CDS.2923 or 1A01.fsa_assembly.RAST.CDS.2924.
- 2 S-Adenosyl-L-methionine + Coproporphyrinogen III -> 2 CO2 + 2 5-Deoxyadenosine + 2 L-methionine + Protoporphyrinogen IX in the cytoplasm. Oxygen Independent coproporphyrinogen-III oxidase (EC 1.3.98.3, 1.3.99.22), encoded by 1A01.fsa_assembly.RAST.CDS.654.
- 3 Fumarate + Protoporphyrinogen IX -> Protoporphyrin + 3 Succinate in the cytoplasm. protoporphyrinogen oxidase (anaerobic) (EC 1.3.3.4), encoded by 1A01.fsa_assembly.RAST.CDS.4790.
- ATP + Cob(I)yrinate a,c diamide + H+ -> Adenosyl cobyrinate diamide + triphosphate(5-) in the cytoplasm. cob(I)yrinic acid a,c-diamide adenosyltransferase (EC 2.5.1.17), encoded by 1A01.fsa_assembly.RAST.CDS.3327 or 1A01.fsa_assembly.RAST.CDS.1783 or 1A01.fsa_assembly.RAST.CDS.2889.
- Adenosyl cobyrinate diamide + 4 ATP + 4 L-glutamine + 4 H2O -> adenosyl-cobyric acid + 4 ADP + 4 L-glutamate + 4 H+ + 4 phosphate in the cytoplasm. adenosylcobyric acid synthase (glutamine-hydrolysing) (EC 6.3.5.10), encoded by 1A01.fsa_assembly.RAST.CDS.4530.
- adenosyl-cobyric acid + 1-Aminopropan-2-ol + ATP -> Adenosyl cobinamide + ADP + H+ + phosphate in the cytoplasm. adenosylcobinamide-phosphate synthase (EC 6.3.1.10), encoded by 1A01.fsa_assembly.RAST.CDS.4893.
- adenosyl-cobyric acid + D-1-Aminopropan-2-ol O-phosphate + ATP -> Adenosyl cobinamide phosphate + ADP + H+ + phosphate in the cytoplasm. adenosylcobinamide-phosphate synthase (EC 6.3.1.10), encoded by 1A01.fsa_assembly.RAST.CDS.4893.
- N1-(5-Phospho-alpha-D-ribosyl)-5,6-dimethylbenzimidazole + H2O -> phosphate + N1-(alpha-D-ribosyl)-5,6-dimethylbenzimidazole in the cytoplasm. alpha-ribazole 5-phosphate phosphatase (EC 3.1.3.73), encoded by 1A01.fsa_assembly.RAST.CDS.459.
- S-Adenosyl-L-methionine + Uroporphyrinogen III <-> S-Adenosyl-L-homocysteine + H+ + Precorrin 1 in the cytoplasm. S adenosyl L methionine uroporphyrinogen III C methyltransferase, encoded by 1A01.fsa_assembly.RAST.CDS.4580.
- S-Adenosyl-L-methionine + Precorrin 1 <-> S-Adenosyl-L-homocysteine + dihydrosirohydrochlorin in the cytoplasm. S adenosyl L methionine precorrin 1 C methyltransferase, encoded by 1A01.fsa_assembly.RAST.CDS.4580.
- dihydrosirohydrochlorin + NAD+ -> H+ + NADH + sirohydrochlorin in the cytoplasm. sirohydrochlorin dehydrogenase (NAD) (EC 1.3.1.76), encoded by 1A01.fsa_assembly.RAST.CDS.225.
- Fe2+ + sirohydrochlorin -> 3 H+ + Siroheme in the cytoplasm. sirohydrochlorin ferrochelatase (EC 4.99.1.4), encoded by 1A01.fsa_assembly.RAST.CDS.225.

Genes: 1A01.fsa_assembly.RAST.CDS.458, 1A01.fsa_assembly.RAST.CDS.4893, 1A01.fsa_assembly.RAST.CDS.4530, 1A01.fsa_assembly.RAST.CDS.3861, 1A01.fsa_assembly.RAST.CDS.457, 1A01.fsa_assembly.RAST.CDS.1783, 1A01.fsa_assembly.RAST.CDS.3327, 1A01.fsa_assembly.RAST.CDS.2889, 1A01.fsa_assembly.RAST.CDS.2923, 1A01.fsa_assembly.RAST.CDS.2924, 1A01.fsa_assembly.RAST.CDS.654, 1A01.fsa_assembly.RAST.CDS.4580, 1A01.fsa_assembly.RAST.CDS.4790, 1A01.fsa_assembly.RAST.CDS.459, 1A01.fsa_assembly.RAST.CDS.225